One subsystem of 249188.3 (emmamglass/ProbioticsAndWomensHealth), a genome-scale metabolic model of Parahaemophilus pittmaniae: 4 reactions and 2 genes.
The model file names no subsystems; reactions are grouped by the subsystem or pathway that their identifiers have in BiGG, VMH, KEGG or MetaCyc, so a group may be only a fragment of its pathway.
Gene identifiers with a prefix, such as dia:Dtpsy_1592, appear to be sequence matches in KEGG and can belong to other species.

- cis-1,3-Dichloropropene + H2O <=> cis-3-Chloro-2-propene-1-ol + H+ + Cl- in the cytosol. cis-1,3-Dichloropropene chlorohydrolase (EC 3.8.1.5), encoded by dia:Dtpsy_1592.
- Dutch liquid + H2O <=> 2-Chloroethanol + H+ + Cl- in the cytosol. 1,2-Dichloroethane halidohydrolase (EC 3.8.1.5), encoded by dia:Dtpsy_1592.
- trans-1,3-Dichloropropene + H2O <=> trans-3-Chloro-2-propene-1-ol + H+ + Cl- in the cytosol. trans-1,3-Dichloropropene chlorohydrolase (EC 3.8.1.5), encoded by dia:Dtpsy_1592.
- NAD + cis-3-Chloro-2-propene-1-ol <=> cis-3-Chloroallyl aldehyde + NADH + H+ in the cytosol. cis-3-Chloro-2-propene-1-ol:NAD+ oxidoreductase (EC 1.1.1.1), encoded by hpit:NCTC13334_01264.

Genes: dia:Dtpsy_1592, hpit:NCTC13334_01264

Subsystem: Chloroalkane and chloroalkene degradation